# Cardiolipin Biosynthesis CL(i-12:0/i-13:0/i-17:0/i-19:0) (SMP0051597, PW052505)

Organism: Homo sapiens
Category: Disease

## Description
Cardiolipin (CL) is an important component of the inner mitochondrial membrane where it constitutes about 20% of the total lipid composition. It is essential for the optimal function of numerous enzymes that are involved in mitochondrial energy metabolism. (Wikipedia) Cardiolipin biosynthesis occurs mainly in the mitochondria, but there also exists an alternative synthesis route for CDP-diacylglycerol that takes place in the endoplasmic reticulum. This second route may supplement this pathway. All membrane-localized enzymes are coloured dark green in the image. First, dihydroxyacetone phosphate (or glycerone phosphate) from glycolysis is used by the cytosolic enzyme glycerol-3-phosphate dehydrogenase [NAD(+)] to synthesize sn-glycerol 3-phosphate. Second, the mitochondrial outer membrane enzyme glycerol-3-phosphate acyltransferase esterifies an acyl-group to the sn-1 position of sn-glycerol 3-phosphate to form 1-acyl-sn-glycerol 3-phosphate (lysophosphatidic acid or LPA). Third, the enzyme 1-acyl-sn-glycerol-3-phosphate acyltransferase converts LPA into phosphatidic acid (PA or 1,2-diacyl-sn-glycerol 3-phosphate) by esterifying an acyl-group to the sn-2 position of the glycerol backbone. PA is then transferred to the inner mitochondrial membrane to continue cardiolipin synthesis. Fourth, magnesium-dependent phosphatidate cytidylyltransferase catalyzes the conversion of PA into CDP-diacylglycerol. Fifth, CDP-diacylglycerol--glycerol-3-phosphate 3-phosphatidyltransferase synthesizes phosphatidylglycerophosphate (PGP). Sixth, phosphatidylglycerophosphatase and protein-tyrosine phosphatase dephosphorylates PGP to form phosphatidylglycerol (PG). Last, cardiolipin synthase catalyzes the synthesis of cardiolipin by transferring a phosphatidyl group from a second CDP-diacylglycerol to PG. It requires a divalent metal cation cofactor. Newly synthesized cardiolipins undergo remodeling, a process carried out by the enzyme tafazzin. A mutated tafazzin gene disrupts this post-synthetic remodeling and causes Barth syndrome (BTHS), an X-linked human disease (PMID: 16973164). BTHS patients seem to lack acyl specificity and consequently, many potential cardiolipin species can exist (PMID: 16226238).

## Proteins
Phosphatidate cytidylyltransferase 2 (CDS2, O95674); Cardiolipin synthase (CRLS1, Q9UJA2); CDP-diacylglycerol--glycerol-3-phosphate 3-phosphatidyltransferase, mitochondrial (PGS1, Q32NB8); Glycerol-3-phosphate acyltransferase 1, mitochondrial (GPAM, Q9HCL2); Glycerol-3-phosphate dehydrogenase [NAD(+)], cytoplasmic (GPD1, P21695); Phosphatidylglycerophosphatase and protein-tyrosine phosphatase 1 (PTPMT1, Q8WUK0); 1-acyl-sn-glycerol-3-phosphate acyltransferase epsilon (AGPAT5, Q9NUQ2)

## Metabolites
CDP-DG(i-12:0/i-13:0); CDP-DG(i-17:0/i-19:0); CL(i-12:0/i-13:0/i-17:0/i-19:0); Coenzyme A; Cytidine monophosphate; Cytidine triphosphate; Dihydroxyacetone phosphate; Glycerol 3-phosphate; Hydrogen Ion; Isododecanoyl-CoA; Isotridecanoyl-CoA; LPA(i-12:0/0:0); NAD; NADH; PA(i-12:0/i-13:0); PG(i-12:0/i-13:0); PGP(i-12:0/i-13:0); Phosphate; Pyrophosphate; Water

## Steps
1. NADH + Dihydroxyacetone phosphate + Hydrogen Ion => NAD + Glycerol 3-phosphate; catalyst: Glycerol-3-phosphate dehydrogenase [NAD(+)], cytoplasmic (GPD1)
2. Isododecanoyl-CoA + Glycerol 3-phosphate => Coenzyme A + LPA(i-12:0/0:0); catalyst: Glycerol-3-phosphate acyltransferase 1, mitochondrial (GPAM)
3. LPA(i-12:0/0:0) + Isotridecanoyl-CoA => PA(i-12:0/i-13:0) + Coenzyme A; catalyst: 1-acyl-sn-glycerol-3-phosphate acyltransferase epsilon (AGPAT5)
4. PA(i-12:0/i-13:0) + Cytidine triphosphate => Pyrophosphate + CDP-DG(i-12:0/i-13:0); catalyst: Phosphatidate cytidylyltransferase 2 (CDS2); EC 2.7.7.41
5. CDP-DG(i-12:0/i-13:0) + Glycerol 3-phosphate => Cytidine monophosphate + PGP(i-12:0/i-13:0); catalyst: CDP-diacylglycerol--glycerol-3-phosphate 3-phosphatidyltransferase, mitochondrial (PGS1); EC 2.7.8.5
6. Water + PGP(i-12:0/i-13:0) => PG(i-12:0/i-13:0) + Phosphate; catalyst: Phosphatidylglycerophosphatase and protein-tyrosine phosphatase 1 (PTPMT1)
7. PG(i-12:0/i-13:0) + CDP-DG(i-17:0/i-19:0) => Cytidine monophosphate + CL(i-12:0/i-13:0/i-17:0/i-19:0); catalyst: Cardiolipin synthase (CRLS1)

## Linked pathways
Glycolysis via Dihydroxyacetone phosphate

## References
PMID 16678169, PMID 21173190, PMID 22409430, PMID 18238778, PMID 16460752, PMID 24549054, PMID 7772607, PMID 14702039, PMID 17974005